A KEGG organism pathway
Organism: Devosia rhodophyticola (Prokaryotes > Bacteria > Alphaproteobacteria > Devosia) (part 6 of 7)
Projected from a reference pathway through KEGG orthologs, so not all of it need apply to this organism.

## Further reactions
  dAMP <=> Deoxyadenosine. dAMP + H2O <=> Deoxyadenosine + Orthophosphate (R02088, EC 3.1.3.5, 3.1.3.89). Catalysed by 5'/3'-nucleotidase: surE; 5'-nucleotidase: PSQ90_12550; 5'-nucleotidase / UDP-sugar diphosphatase: PSQ90_12045.
  Deoxyadenosine <=> Adenine. Deoxyadenosine + Orthophosphate <=> Adenine + 2-Deoxy-D-ribose 1-phosphate (R02557, EC 2.4.2.1). Catalysed by purine-nucleoside phosphorylase: PSQ90_04860; purine-nucleoside phosphorylase: deoD.
  Methanesulfonic acid <=> Sulfite. Methanesulfonic acid + Reduced FMN + Oxygen <=> FMN + Sulfite + H2O + Formaldehyde (R10206, EC 1.14.14.34, 1.14.14.5). Catalysed by FMN reductase: msuE (PSQ90_00160).
  Cob(I)yrinate a,c diamide <=> Adenosyl cobyrinate a,c diamide. Cob(I)yrinate a,c diamide + ATP <=> Adenosyl cobyrinate a,c diamide + Triphosphate (R05220, EC 2.5.1.17). Catalysed by cob(I)alamin adenosyltransferase: PSQ90_09835; cob(I)alamin adenosyltransferase: cobO.
  1-(5'-Phosphoribosyl)-5-amino-4-imidazolecarboxamide <=> 5-Amino-4-imidazolecarboxyamide. 1-(5'-Phosphoribosyl)-5-amino-4-imidazolecarboxamide + Diphosphate <=> 5-Amino-4-imidazolecarboxyamide + 5-Phospho-alpha-D-ribose 1-diphosphate (R04378, EC 2.4.2.7). Catalysed by adenine phosphoribosyltransferase: PSQ90_12275.
  Hypoxanthine <=> Adenine. Adenine + H2O <=> Hypoxanthine + Ammonia (R01244, EC 3.5.4.2). Catalysed by adenine deaminase: ade (PSQ90_12170).
  Hypoxanthine <=> Deoxyinosine. Deoxyinosine + Orthophosphate <=> Hypoxanthine + 2-Deoxy-D-ribose 1-phosphate (R02748, EC 2.4.2.1). Catalysed by purine-nucleoside phosphorylase: PSQ90_04860; purine-nucleoside phosphorylase: deoD.
  Dimethylallyl diphosphate <=> tRNA containing 6-isopentenyladenosine. Dimethylallyl diphosphate + tRNA adenine <=> Diphosphate + tRNA containing 6-isopentenyladenosine (R01122, EC 2.5.1.75). Catalysed by tRNA dimethylallyltransferase: miaA (PSQ90_13895).
  alpha-D-Glucose <=> D-Fructose (R00878, EC 5.3.1.5). Catalysed by xylose isomerase: PSQ90_00705, xylA (PSQ90_07900).
  D-Fructose <=> D-Fructose 6-phosphate. ATP + D-Fructose <=> ADP + D-Fructose 6-phosphate (R00760, EC 2.7.1.4). Catalysed by fructokinase: PSQ90_10970.
  D-Fructose 1-phosphate <=> Glycerone phosphate. D-Fructose 1-phosphate <=> Glycerone phosphate + D-Glyceraldehyde (R02568, EC 4.1.2.13). Catalysed by fructose-bisphosphate aldolase, class I: PSQ90_11425; fructose-bisphosphate aldolase, class II: PSQ90_10675.
  D-Mannose <=> D-Mannose 6-phosphate. Protein N(pi)-phospho-L-histidine + D-Mannose <=> Protein histidine + D-Mannose 6-phosphate (R02630, EC 2.7.1.191). Catalysed by mannose PTS system EIIA component: PSQ90_05530.
  alpha-D-Glucose <=> beta-D-Glucose (R01602, EC 5.1.3.3). Catalysed by aldose 1-epimerase: PSQ90_07915, PSQ90_14890.
  alpha-D-Glucose <=> Dextrin. Dextrin + H2O <=> D-Glucose + Dextrin (R01791, EC 3.2.1.3). Catalysed by glucoamylase: PSQ90_03140.
  CTP <=> CMP. CTP + H2O <=> CMP + Diphosphate (R00515, EC 3.6.1.9, 3.6.1.-). Catalysed by nucleoside triphosphate diphosphatase: mazG; nucleoside triphosphate pyrophosphatase: PSQ90_04310, PSQ90_08160.
  CMP <=> Cytidine. CMP + H2O <=> Cytidine + Orthophosphate (R00511, EC 3.1.3.5). Catalysed by 5'/3'-nucleotidase: surE; 5'-nucleotidase / UDP-sugar diphosphatase: PSQ90_12045.
  Cytidine <=> Uridine. Cytidine + H2O <=> Uridine + Ammonia (R01878, EC 3.5.4.5). Catalysed by cytidine deaminase: PSQ90_04865.
  Uracil <=> Pseudouridine 5'-phosphate. Uracil + D-Ribose 5-phosphate <=> Pseudouridine 5'-phosphate + H2O (R01055, EC 4.2.1.70). Catalysed by pseudouridylate synthase: PSQ90_09500.
  CDP <=> CMP. ATP + CMP <=> ADP + CDP (R00512, EC 2.7.4.25). Catalysed by CMP/dCMP kinase: PSQ90_06970.
  dCTP <=> dUTP. dCTP + H2O <=> dUTP + Ammonia (R02325, EC 3.5.4.13). Catalysed by dCTP deaminase: PSQ90_06370.
  dUDP <=> dUMP. ATP + dUMP <=> ADP + dUDP (R02098, EC 2.7.4.9). Catalysed by dTMP kinase: tmk.
  L-Lysine <=> (3S)-3,6-Diaminohexanoate (R00461, EC 5.4.3.2). Catalysed by lysine 2,3-aminomutase: PSQ90_16420.
  L-Serine <=> D-Serine (R00589, EC 5.1.1.10). Catalysed by amino-acid racemase: PSQ90_10375.
  D-Serine <=> Pyruvate. D-Serine <=> Pyruvate + Ammonia (R00221, EC 4.3.1.18). Catalysed by D-serine dehydratase: PSQ90_01695.
  L-Serine <=> Dehydroalanine. L-Serine <=> Dehydroalanine + H2O (R00590, EC 4.3.1.17). Catalysed by L-serine dehydratase: PSQ90_10870.
  L-Serine <=> 5,10-Methylenetetrahydromethanopterin. L-Serine + 5,6,7,8-Tetrahydromethanopterin <=> 5,10-Methylenetetrahydromethanopterin + Glycine + H2O (R09099, EC 2.1.2.1). Catalysed by glycine hydroxymethyltransferase: PSQ90_01115.
  Chitobiose <=> N-Acetyl-D-glucosamine. Chitobiose + H2O <=> 2 N-Acetyl-D-glucosamine (R00022, EC 3.2.1.52). Catalysed by beta-N-acetylhexosaminidase: PSQ90_14015; hexosaminidase: PSQ90_16775.
  Uroporphyrinogen I <=> Coproporphyrinogen I. Uroporphyrinogen I <=> Coproporphyrinogen I + 4 CO2 (R04972, EC 4.1.1.37). Catalysed by uroporphyrinogen decarboxylase: hemE.
  Heme <=> Heme O. Heme + H2O + trans,trans-Farnesyl diphosphate <=> Heme O + Diphosphate (R07411, EC 2.5.1.141). Catalysed by heme o synthase: PSQ90_03595.
  Heme O <=> Heme A. Heme O + H2O + 2 Acceptor <=> Heme A + 2 Reduced acceptor (R07412, EC 1.17.99.9). Catalysed by heme a synthase: PSQ90_00855.
  Hydroxyproline <=> L-1-Pyrroline-3-hydroxy-5-carboxylate. Hydroxyproline + NAD+ <=> L-1-Pyrroline-3-hydroxy-5-carboxylate + NADH + H+ (R03291, EC 1.5.1.2). Catalysed by pyrroline-5-carboxylate reductase: proC.
  Hydroxyproline <=> L-1-Pyrroline-3-hydroxy-5-carboxylate. Hydroxyproline + NADP+ <=> L-1-Pyrroline-3-hydroxy-5-carboxylate + NADPH + H+ (R03293, EC 1.5.1.2). Catalysed by pyrroline-5-carboxylate reductase: proC.
  alpha-D-Ribose 1-phosphate <=> D-Ribose 5-phosphate (R01057, EC 5.4.2.2, 5.4.2.7). Catalysed by phosphoglucomutase: PSQ90_13490; phosphopentomutase: PSQ90_04835.
  UMP <=> UTP. UTP + H2O <=> UMP + Diphosphate (R00662, EC 3.6.1.9, 3.6.1.-). Catalysed by nucleoside triphosphate diphosphatase: mazG; nucleoside triphosphate pyrophosphatase: PSQ90_04310, PSQ90_08160.
  UMP <=> Uridine. UMP + H2O <=> Uridine + Orthophosphate (R00963, EC 3.1.3.5). Catalysed by 5'/3'-nucleotidase: surE; 5'-nucleotidase / UDP-sugar diphosphatase: PSQ90_12045.
  UMP <=> Uracil. UMP + Diphosphate <=> Uracil + 5-Phospho-alpha-D-ribose 1-diphosphate (R00966, EC 2.4.2.9). Catalysed by uracil phosphoribosyltransferase: upp (PSQ90_04830).
  Thiamin diphosphate <=> Thiamin triphosphate. Thiamin diphosphate + ADP <=> Thiamin triphosphate + AMP (R11319, EC 2.7.4.3). Catalysed by adenylate kinase: PSQ90_00340.
  Inositol 1-phosphate <=> myo-Inositol. Inositol 1-phosphate + H2O <=> myo-Inositol + Orthophosphate (R01185, EC 3.1.3.25). Catalysed by myo-inositol-1(or 4)-monophosphatase: PSQ90_03655, PSQ90_11400, PSQ90_16550.
  myo-Inositol <=> 2,4,6/3,5-Pentahydroxycyclohexanone. myo-Inositol + NAD+ <=> 2,4,6/3,5-Pentahydroxycyclohexanone + NADH + H+ (R01183, EC 1.1.1.18). Catalysed by myo-inositol 2-dehydrogenase / D-chiro-inositol 1-dehydrogenase: PSQ90_00645, iolG (PSQ90_10840).
  2,4,6/3,5-Pentahydroxycyclohexanone <=> 3D-3,5/4-Trihydroxycyclohexane-1,2-dione. 2,4,6/3,5-Pentahydroxycyclohexanone <=> 3D-3,5/4-Trihydroxycyclohexane-1,2-dione + H2O (R02782, EC 4.2.1.44). Catalysed by inosose dehydratase: PSQ90_10700, iolE (PSQ90_10830).
  3D-3,5/4-Trihydroxycyclohexane-1,2-dione <=> 5-Deoxy-D-glucuronate. 3D-3,5/4-Trihydroxycyclohexane-1,2-dione + H2O <=> 5-Deoxy-D-glucuronate (R08603, EC 3.7.1.22). Catalysed by 3D-(3,5/4)-trihydroxycyclohexane-1,2-dione acylhydrolase (decyclizing): iolD (PSQ90_10690), iolD (PSQ90_10825).
  5-Deoxy-D-glucuronate <=> 2-Deoxy-5-keto-D-gluconic acid (R08503, EC 5.3.1.30). Catalysed by 5-deoxy-glucuronate isomerase: PSQ90_10680, iolB (PSQ90_10835).
  2-Polyprenyl-6-methoxyphenol <=> 2-Polyprenyl-6-methoxy-1,4-benzoquinone. 2-Polyprenyl-6-methoxyphenol + Oxygen <=> 2-Polyprenyl-6-methoxy-1,4-benzoquinone + H2O (R08773, EC 1.14.13.-). Catalysed by 2-octaprenyl-6-methoxyphenol hydroxylase: PSQ90_08260, PSQ90_16060.
  2-Polyprenyl-6-methoxy-1,4-benzoquinone <=> 2-Polyprenyl-3-methyl-6-methoxy-1,4-benzoquinone. 2-Polyprenyl-6-methoxy-1,4-benzoquinone + S-Adenosyl-L-methionine <=> 2-Polyprenyl-3-methyl-6-methoxy-1,4-benzoquinone + S-Adenosyl-L-homocysteine (R08774). Catalysed by demethylmenaquinone methyltransferase / 2-methoxy-6-polyprenyl-1,4-benzoquinol methylase: ubiE.
  Links Ubiquinol and Ubiquinone. 2 Ubiquinol + Oxygen + 4 H+ <=> 2 Ubiquinone + 2 H2O + 4 H+ (R11325, EC 7.1.1.7). Catalysed by cytochrome bd ubiquinol oxidase subunit I: PSQ90_06070; cytochrome bd ubiquinol oxidase subunit II: cydB (PSQ90_06075).
  meso-2,6-Diaminoheptanedioate <=> UDP-N-acetylmuramoyl-L-alanyl-gamma-D-glutamyl-meso-2,6-diaminopimelate. ATP + UDP-N-acetylmuramoyl-L-alanyl-D-glutamate + meso-2,6-Diaminoheptanedioate <=> ADP + Orthophosphate + UDP-N-acetylmuramoyl-L-alanyl-gamma-D-glutamyl-meso-2,6-diaminopimelate (R02788, EC 6.3.2.13). Catalysed by UDP-N-acetylmuramoyl-L-alanyl-D-glutamate--2,6-diaminopimelate ligase: PSQ90_13675.
  UDP-N-acetylmuramoyl-L-alanyl-gamma-D-glutamyl-meso-2,6-diaminopimelate <=> UDP-N-acetylmuramoyl-L-alanyl-D-glutamyl-6-carboxy-L-lysyl-D-alanyl-D-alanine. ATP + UDP-N-acetylmuramoyl-L-alanyl-gamma-D-glutamyl-meso-2,6-diaminopimelate + D-Alanyl-D-alanine <=> ADP + Orthophosphate + UDP-N-acetylmuramoyl-L-alanyl-D-glutamyl-6-carboxy-L-lysyl-D-alanyl-D-alanine (R04617, EC 6.3.2.10). Catalysed by UDP-N-acetylmuramoyl-tripeptide--D-alanyl-D-alanine ligase: PSQ90_13680.
  UDP-N-acetylmuramoyl-L-alanyl-D-glutamyl-6-carboxy-L-lysyl-D-alanyl-D-alanine <=> Undecaprenyl-diphospho-N-acetylmuramoyl-L-alanyl-D-glutamyl-meso-2,6-diaminopimeloyl-D-alanyl-D-alanine. UDP-N-acetylmuramoyl-L-alanyl-D-glutamyl-6-carboxy-L-lysyl-D-alanyl-D-alanine + di-trans,poly-cis-Undecaprenyl phosphate <=> UMP + Undecaprenyl-diphospho-N-acetylmuramoyl-L-alanyl-D-glutamyl-meso-2,6-diaminopimeloyl-D-alanyl-D-alanine (R05630, EC 2.7.8.13). Catalysed by phospho-N-acetylmuramoyl-pentapeptide-transferase: mraY (PSQ90_13685).
  Undecaprenyl-diphospho-N-acetylmuramoyl-L-alanyl-D-glutamyl-meso-2,6-diaminopimeloyl-D-alanyl-D-alanine <=> Undecaprenyl-diphospho-N-acetylmuramoyl-(N-acetylglucosamine)-L-alanyl-D-glutamyl-meso-2,6-diaminopimeloyl-D-alanyl-D-alanine. Undecaprenyl-diphospho-N-acetylmuramoyl-L-alanyl-D-glutamyl-meso-2,6-diaminopimeloyl-D-alanyl-D-alanine + UDP-N-acetyl-alpha-D-glucosamine <=> Undecaprenyl-diphospho-N-acetylmuramoyl-(N-acetylglucosamine)-L-alanyl-D-glutamyl-meso-2,6-diaminopimeloyl-D-alanyl-D-alanine + UDP (R05032, EC 2.4.1.227). Catalysed by UDP-N-acetylglucosamine--N-acetylmuramyl-(pentapeptide) pyrophosphoryl-undecaprenol N-acetylglucosamine transferase: murG (PSQ90_13695).
  UDP-glucose <=> D-Glucose 1-phosphate. UDP-glucose + H2O <=> UMP + D-Glucose 1-phosphate (R00287, EC 3.6.1.9). Catalysed by nucleoside triphosphate diphosphatase: mazG.
  Sucrose <=> D-Glucose + D-Fructose. Sucrose + H2O <=> D-Fructose + D-Glucose (R00801, EC 3.2.1.20). Catalysed by alpha-glucosidase: PSQ90_04050, PSQ90_04100.
  Cellobiose <=> D-Glucose. Cellobiose + H2O <=> 2 D-Glucose (R00306, EC 3.2.1.21). Catalysed by beta-glucosidase: PSQ90_00955.
  Cellodextrin <=> Cellobiose. Cellodextrin + (n-2) H2O <=> (n-2) D-Glucose + Cellobiose (R02887, EC 3.2.1.21). Catalysed by beta-glucosidase: PSQ90_00955.
  beta-D-Glucoside <=> D-Glucose. beta-D-Glucoside + H2O <=> D-Glucose + ROH (R03527, EC 3.2.1.21). Catalysed by beta-glucosidase: PSQ90_00955.
  D-Glucuronolactone <=> D-Glucarate. D-Glucuronolactone + NAD+ + 2 H2O <=> D-Glucarate + NADH + H+ (R02957, EC 1.2.1.3). Catalysed by aldehyde dehydrogenase (NAD+): PSQ90_04850.
  D-Glucarate <=> 5-Dehydro-4-deoxy-D-glucarate. D-Glucarate <=> 5-Dehydro-4-deoxy-D-glucarate + H2O (R02752, EC 4.2.1.40). Catalysed by glucarate dehydratase: PSQ90_05295.
  2,5-Dioxopentanoate <=> 2-Oxoglutarate. 2,5-Dioxopentanoate + NAD+ + H2O <=> 2-Oxoglutarate + NADH + H+ (R11768, EC 1.2.1.-). Catalysed by alpha-ketoglutaric semialdehyde dehydrogenase: PSQ90_12860.
  D-Glucarate <=> 2-Dehydro-3-deoxy-D-glucarate. D-Glucarate <=> 2-Dehydro-3-deoxy-D-glucarate + H2O (R08056, EC 4.2.1.40). Catalysed by glucarate dehydratase: PSQ90_05295.
  L-Lyxonate <=> 2-Dehydro-3-deoxy-L-arabinonate. L-Lyxonate <=> 2-Dehydro-3-deoxy-L-arabinonate + H2O (R12761, EC 4.2.1.176). Catalysed by L-lyxonate dehydratase: PSQ90_04415.
  2-Dehydro-3-deoxy-L-arabinonate <=> 2,5-Dioxopentanoate. 2-Dehydro-3-deoxy-L-arabinonate <=> 2,5-Dioxopentanoate + H2O (R02278, EC 4.2.1.43). Catalysed by 2-keto-3-deoxy-L-arabinonate dehydratase: PSQ90_04410.
  O-Succinyl-L-homoserine <=> L-Homocysteine. O-Succinyl-L-homoserine + Hydrogen sulfide <=> L-Homocysteine + Succinate (R01288, EC 2.5.1.-). Catalysed by O-succinylhomoserine sulfhydrylase: metZ (PSQ90_06375).
  Indole-3-acetaldehyde <=> Indole-3-acetate. Indole-3-acetaldehyde + NAD+ + H2O <=> Indole-3-acetate + NADH + H+ (R02678, EC 1.2.1.3). Catalysed by aldehyde dehydrogenase (NAD+): PSQ90_04850.
  3,4-Dihydroxyphenylacetaldehyde <=> 3,4-Dihydroxyphenylacetate. 3,4-Dihydroxyphenylacetaldehyde + NAD+ + H2O <=> 3,4-Dihydroxyphenylacetate + NADH + H+ (R03300, EC 1.2.1.39). Catalysed by phenylacetaldehyde dehydrogenase: PSQ90_02055.
  3-Hydroxyanthranilate <=> Cinnavalininate. 2 3-Hydroxyanthranilate + 4 Oxygen <=> Cinnavalininate + 2 Superoxide + 2 Hydrogen peroxide + 2 H+ (R02670, EC 1.11.1.6). Catalysed by catalase: PSQ90_13625.
  Nicotinate D-ribonucleotide <=> Nicotinate. Nicotinate D-ribonucleotide + Diphosphate + ADP + Orthophosphate <=> Nicotinate + 5-Phospho-alpha-D-ribose 1-diphosphate + ATP + H2O + H+ (R01724, EC 6.3.4.21). Catalysed by nicotinate phosphoribosyltransferase: pncB (PSQ90_06845).
  Nicotinate <=> Nicotinamide. Nicotinamide + H2O <=> Nicotinate + Ammonia (R01268, EC 3.5.1.19). Catalysed by nicotinamidase/pyrazinamidase: pncA (PSQ90_07995).
  Nicotinate D-ribonucleotide <=> Deamino-NAD+. Deamino-NAD+ + H2O <=> AMP + Nicotinate D-ribonucleotide (R03004, EC 3.6.1.9). Catalysed by nucleoside triphosphate diphosphatase: mazG.
  Nicotinate D-ribonucleotide <=> Nicotinate D-ribonucleoside. Nicotinate D-ribonucleotide + H2O <=> Nicotinate D-ribonucleoside + Orthophosphate (R03346, EC 3.1.3.5). Catalysed by 5'/3'-nucleotidase: surE; 5'-nucleotidase / UDP-sugar diphosphatase: PSQ90_12045.
  Nicotinate D-ribonucleoside <=> Nicotinate. Nicotinate D-ribonucleoside + Orthophosphate <=> Nicotinate + alpha-D-Ribose 1-phosphate + H+ (R02295, EC 2.4.2.1). Catalysed by purine-nucleoside phosphorylase: PSQ90_04860; purine-nucleoside phosphorylase: deoD.
  NAD+ <=> NADP+. ATP + NAD+ <=> ADP + NADP+ (R00104, EC 2.7.1.23). Catalysed by NAD+ kinase: PSQ90_14710.
  NAD+ <=> NADP+. NADPH + NAD+ + H+ <=> NADP+ + NADH + H+ (R13176, EC 7.1.1.1). Catalysed by proton-translocating NAD(P)+ transhydrogenase subunit alpha: PSQ90_11285, PSQ90_11290; proton-translocating NAD(P)+ transhydrogenase subunit beta: PSQ90_11295.
  dGDP <=> dGTP. dGTP + Pyruvate <=> dGDP + Phosphoenolpyruvate (R01858, EC 2.7.1.40). Catalysed by pyruvate kinase: pyk.
  dGDP <=> dGMP. ATP + dGMP <=> ADP + dGDP (R02090, EC 2.7.4.8). Catalysed by guanylate kinase: gmk.
  dCDP <=> dCMP. ATP + dCMP <=> ADP + dCDP (R01665, EC 2.7.4.25). Catalysed by CMP/dCMP kinase: PSQ90_06970.
  L-Alanine <=> Pyruvate. L-Alanine + NAD+ + H2O <=> Pyruvate + Ammonia + NADH + H+ (R00396, EC 1.4.1.1). Catalysed by alanine dehydrogenase: ald (PSQ90_13585).
  L-Alanine <=> D-Alanine (R00401, EC 5.1.1.1). Catalysed by alanine racemase: alr (PSQ90_15160).
  2,3-Dihydroxytoluene <=> 2-Hydroxy-6-keto-2,4-heptadienoate. 2,3-Dihydroxytoluene + Oxygen <=> 2-Hydroxy-6-keto-2,4-heptadienoate (R04089, EC 1.13.11.2). Catalysed by catechol 2,3-dioxygenase: PSQ90_04605.
  L-Arginine <=> D-Arginine (R00567, EC 5.1.1.10). Catalysed by amino-acid racemase: PSQ90_10375.
  Indole <=> L-Tryptophan. L-Serine + Indole <=> L-Tryptophan + H2O (R00674, EC 4.2.1.20). Catalysed by tryptophan synthase beta chain: trpB.
  Pyridoxal phosphate <=> Pyridoxamine phosphate. Pyridoxamine phosphate + H2O + Oxygen <=> Pyridoxal phosphate + Ammonia + Hydrogen peroxide (R00277, EC 1.4.3.5). Catalysed by pyridoxamine 5'-phosphate oxidase: pdxH.
  D-Gluconic acid <=> D-Glucono-1,5-lactone. D-Glucono-1,5-lactone + H2O <=> D-Gluconic acid (R01519, EC 3.1.1.17). Catalysed by gluconolactonase: PSQ90_10930, PSQ90_13030.
  D-Glucono-1,5-lactone <=> beta-D-Glucose. beta-D-Glucose + NAD+ <=> D-Glucono-1,5-lactone + NADH + H+ (R01520, EC 1.1.1.47). Catalysed by glucose 1-dehydrogenase: PSQ90_01675.
  D-Glucono-1,5-lactone <=> beta-D-Glucose. beta-D-Glucose + NADP+ <=> D-Glucono-1,5-lactone + NADPH + H+ (R01521, EC 1.1.1.47). Catalysed by glucose 1-dehydrogenase: PSQ90_01675.
  D-Glucono-1,5-lactone <=> D-Glucose. D-Glucose + Ubiquinone <=> D-Glucono-1,5-lactone + Ubiquinol (R06620, EC 1.1.5.2). Catalysed by quinoprotein glucose dehydrogenase: PSQ90_01605, PSQ90_03280.
  D-Gluconic acid <=> 6-Phospho-D-gluconate. ATP + D-Gluconic acid <=> ADP + 6-Phospho-D-gluconate (R01737, EC 2.7.1.12). Catalysed by gluconokinase: PSQ90_14555.
  2-Dehydro-3-deoxy-D-gluconate <=> (4S)-4,6-Dihydroxy-2,5-dioxohexanoate. 2-Dehydro-3-deoxy-D-gluconate + NAD+ <=> (4S)-4,6-Dihydroxy-2,5-dioxohexanoate + NADH + H+ (R01542, EC 1.1.1.127). Catalysed by 2-dehydro-3-deoxy-D-gluconate 5-dehydrogenase: PSQ90_13065.
  O-Phospho-L-serine <=> L-Cysteine. O-Phospho-L-serine + Hydrogen sulfide <=> L-Cysteine + Orthophosphate (R07274, EC 2.5.1.47). Catalysed by cysteine synthase: PSQ90_15115.
  Thymine <=> Thymidine. Thymidine + Orthophosphate <=> Thymine + 2-Deoxy-D-ribose 1-phosphate (R01570, EC 2.4.2.4). Catalysed by thymidine phosphorylase: deoA (PSQ90_04840).
  Thymidine <=> dTMP. ATP + Thymidine <=> ADP + dTMP (R01567, EC 2.7.1.21). Catalysed by thymidine kinase: PSQ90_12655.
  dTTP <=> dTMP. dTTP + H2O <=> dTMP + Diphosphate (R11323, EC 3.6.1.9, 3.6.1.-). Catalysed by nucleoside triphosphate diphosphatase: mazG; nucleoside triphosphate pyrophosphatase: PSQ90_04310, PSQ90_08160.
  Thymidine <=> dTMP. dTMP + H2O <=> Thymidine + Orthophosphate (R01569, EC 3.1.3.5, 3.1.3.89). Catalysed by 5'/3'-nucleotidase: surE; 5'-nucleotidase: PSQ90_12550; 5'-nucleotidase / UDP-sugar diphosphatase: PSQ90_12045.
  3-Hydroxypimeloyl-CoA <=> 3-Oxopimeloyl-CoA. 3-Hydroxypimeloyl-CoA + NAD+ <=> 3-Oxopimeloyl-CoA + NADH + H+ (R05305, EC 1.1.1.35). Catalysed by 3-hydroxyacyl-CoA dehydrogenase / enoyl-CoA hydratase / 3-hydroxybutyryl-CoA epimerase: PSQ90_11195.
  Biotin <=> Biotinyl-5'-AMP. ATP + Biotin <=> Diphosphate + Biotinyl-5'-AMP (R01074, EC 6.3.4.15). Catalysed by BirA family transcriptional regulator, biotin operon repressor / biotin---[acetyl-CoA-carboxylase] ligase: PSQ90_00075.
  Biotinyl-5'-AMP <=> Holo-[carboxylase]. Biotinyl-5'-AMP + Apo-[carboxylase] <=> AMP + Holo-[carboxylase] (R05145, EC 6.3.4.15). Catalysed by BirA family transcriptional regulator, biotin operon repressor / biotin---[acetyl-CoA-carboxylase] ligase: PSQ90_00075.
  (S)-Ureidoglycolate <=> Urea. (S)-Ureidoglycolate <=> Glyoxylate + Urea (R00776, EC 4.3.2.3). Catalysed by ureidoglycolate lyase: PSQ90_01775, PSQ90_12100.
  Urea-1-carboxylate <=> CO2. Urea-1-carboxylate + H2O <=> 2 CO2 + 2 Ammonia (R00005, EC 3.5.1.54). Catalysed by allophanate hydrolase: PSQ90_16595.
  Urea <=> HCO3-. Urea + 2 H2O <=> HCO3- + 2 Ammonia (R13420, EC 3.5.1.5). Catalysed by urease subunit beta: PSQ90_13540; urease subunit gamma: PSQ90_13545.
  Starch <=> alpha-D-Glucose. Starch + H2O <=> D-Glucose + Starch (R01790, EC 3.2.1.3). Catalysed by glucoamylase: PSQ90_03140.
  Maltose <=> D-Glucose. Maltose + H2O <=> 2 D-Glucose (R00028, EC 3.2.1.20). Catalysed by alpha-glucosidase: PSQ90_04050, PSQ90_04100.
  4a-Hydroxytetrahydrobiopterin <=> Dihydrobiopterin. 4a-Hydroxytetrahydrobiopterin <=> Dihydrobiopterin + H2O (R04734, EC 4.2.1.96). Catalysed by 4a-hydroxytetrahydrobiopterin dehydratase: PSQ90_08645.
  Tetrahydrobiopterin <=> 7,8-Dihydrobiopterin. Tetrahydrobiopterin + NADP+ <=> 7,8-Dihydrobiopterin + NADPH + H+ (R11765, EC 1.5.1.3). Catalysed by dihydrofolate reductase: PSQ90_13865.
  Naringenin 7-O-beta-D-glucoside <=> Naringin. Naringin + H2O <=> Naringenin 7-O-beta-D-glucoside + beta-L-Rhamnose (R13064, EC 3.2.1.40). Catalysed by alpha-L-rhamnosidase: PSQ90_00945.
  Naringenin <=> Naringenin 7-O-beta-D-glucoside. Naringenin 7-O-beta-D-glucoside + H2O <=> Naringenin + beta-D-Glucose (R13081, EC 3.2.1.21). Catalysed by beta-glucosidase: PSQ90_00955.
  N-Acetylneuraminate <=> N-Acetyl-D-mannosamine. N-Acetylneuraminate <=> N-Acetyl-D-mannosamine + Pyruvate (R01811, EC 4.1.3.3). Catalysed by N-acetylneuraminate lyase: PSQ90_01765.
  Ectoine <=> 5-Hydroxyectoine. Ectoine + 2-Oxoglutarate + Oxygen <=> 5-Hydroxyectoine + Succinate + CO2 (R08050, EC 1.14.11.55). Catalysed by ectoine hydroxylase: thpD (PSQ90_06490).
  (S)-4-Hydroxymandelonitrile <=> Dhurrin. Dhurrin + H2O <=> (S)-4-Hydroxymandelonitrile + beta-D-Glucose (R10035, EC 3.2.1.21). Catalysed by beta-glucosidase: PSQ90_00955.
  Reduced FMN <=> FMN. Reduced FMN + NADP+ <=> FMN + NADPH + H+ (R05706, EC 1.5.1.38). Catalysed by FMN reductase: msuE.
  S-(Hydroxymethyl)glutathione <=> S-Formylglutathione. S-(Hydroxymethyl)glutathione + NAD+ <=> S-Formylglutathione + NADH + H+ (R06983, EC 1.1.1.284). Catalysed by S-(hydroxymethyl)glutathione dehydrogenase / alcohol dehydrogenase: PSQ90_15505.
  D-Galacturonate <=> D-Galactaro-1,5-lactone. D-Galacturonate + NAD+ <=> D-Galactaro-1,5-lactone + NADH + H+ (R10841, EC 1.1.1.203). Catalysed by uronate dehydrogenase: PSQ90_09550.
  D-Galactaro-1,4-lactone <=> 5-Dehydro-4-deoxy-D-glucarate (R10847, EC 5.5.1.27). Catalysed by D-galactarolactone cycloisomerase: PSQ90_13080.
  Molybdoenzyme molybdenum cofactor <=> Guanylyl molybdenum cofactor. Molybdoenzyme molybdenum cofactor + GTP <=> Guanylyl molybdenum cofactor + Diphosphate (R11581, EC 2.7.7.77). Catalysed by molybdenum cofactor guanylyltransferase: PSQ90_16825.
  5-Oxoproline <=> L-Glutamate. ATP + 5-Oxoproline + 2 H2O <=> ADP + Orthophosphate + L-Glutamate (R00251, EC 3.5.2.9). Catalysed by 5-oxoprolinase (ATP-hydrolysing) subunit A: PSQ90_16590.
  Propanoate <=> Propanoyl-CoA. ATP + Propanoate + CoA <=> AMP + Diphosphate + Propanoyl-CoA (R00925, EC 6.2.1.1). Catalysed by acetyl-CoA synthetase: PSQ90_02050, acs.
  D-Tagatose 1,6-bisphosphate <=> D-Glyceraldehyde 3-phosphate. D-Tagatose 1,6-bisphosphate <=> Glycerone phosphate + D-Glyceraldehyde 3-phosphate (R01069, EC 4.1.2.40). Catalysed by tagatose 1,6-diphosphate aldolase: PSQ90_02080.
  D-Tagatose 6-phosphate <=> D-Fructose 6-phosphate (R11623, EC 5.1.3.40). Catalysed by D-tagatose 6-phosphate 4-epimerase: PSQ90_10535.
  myo-Inositol 4-phosphate <=> myo-Inositol. myo-Inositol 4-phosphate + H2O <=> myo-Inositol + Orthophosphate (R01186, EC 3.1.3.25). Catalysed by myo-inositol-1(or 4)-monophosphatase: PSQ90_03655, PSQ90_11400, PSQ90_16550.
  Glycerone <=> Glycerone phosphate. Phosphoenolpyruvate + Glycerone <=> Pyruvate + Glycerone phosphate (R01012, EC 2.7.1.121). Catalysed by phosphoenolpyruvate---glycerone phosphotransferase subunit DhaK: PSQ90_02085, PSQ90_07350; phosphoenolpyruvate---glycerone phosphotransferase subunit DhaL: PSQ90_02090, PSQ90_07355.
  4-Aminobutyraldehyde <=> 4-Aminobutanoate. 4-Aminobutyraldehyde + NADP+ + H2O <=> 4-Aminobutanoate + NADPH + H+ (R01986, EC 1.2.1.3). Catalysed by aldehyde dehydrogenase (NAD+): PSQ90_04850.
  4-Aminobutyraldehyde <=> 4-Aminobutanoate. 4-Aminobutyraldehyde + NAD+ + H2O <=> 4-Aminobutanoate + NADH + H+ (R02549, EC 1.2.1.19, 1.2.1.3). Catalysed by aldehyde dehydrogenase (NAD+): PSQ90_04850; aminobutyraldehyde dehydrogenase: PSQ90_05465.
  3,4-Dihydroxymandelaldehyde <=> 3,4-Dihydroxyphenylethyleneglycol. 3,4-Dihydroxyphenylethyleneglycol + NAD+ <=> 3,4-Dihydroxymandelaldehyde + NADH + H+ (R04880, EC 1.1.1.1). Catalysed by S-(hydroxymethyl)glutathione dehydrogenase / alcohol dehydrogenase: PSQ90_15505.
  Creatinine <=> Creatine. Creatinine + H2O <=> Creatine (R01884, EC 3.5.2.10). Catalysed by creatinine amidohydrolase: PSQ90_12450.
  L-Glutamate 5-semialdehyde <=> L-Glutamate. L-Glutamate 5-semialdehyde + NAD+ + H2O <=> L-Glutamate + NADH + H+ (R00245, EC 1.2.1.88). Catalysed by RHH-type transcriptional regulator, proline utilization regulon repressor / proline dehydrogenase / delta 1-pyrroline-5-carboxylate dehydrogenase: putA.
  3'-Phosphoadenylyl sulfate <=> Adenylyl sulfate. 3'-Phosphoadenylyl sulfate + H2O <=> Adenylyl sulfate + Orthophosphate (R00508, EC 3.1.3.7). Catalysed by 3'(2'), 5'-bisphosphate nucleotidase: cysQ (PSQ90_02350).
  Parapyruvate <=> Pyruvate. Parapyruvate <=> 2 Pyruvate (R00008, EC 4.1.3.17). Catalysed by 4-hydroxy-4-methyl-2-oxoglutarate aldolase: PSQ90_07365, PSQ90_13105.
  D-Galactose <=> D-Galactono-1,4-lactone. D-Galactose + NAD+ <=> D-Galactono-1,4-lactone + NADH + H+ (R01094, EC 1.1.1.48). Catalysed by D-galactose 1-dehydrogenase: PSQ90_06160.
  D-Galactose <=> D-Galactono-1,4-lactone. D-Galactose + NADP+ <=> D-Galactono-1,4-lactone + NADPH + H+ (R01097, EC 1.1.1.48). Catalysed by D-galactose 1-dehydrogenase: PSQ90_06160.
  Arabinan <=> L-Arabinose. Arabinan + H2O <=> Arabinan + L-Arabinose (R01762, EC 3.2.1.55). Catalysed by alpha-L-arabinofuranosidase: PSQ90_05930.
  Lactose <=> alpha-D-Glucose + D-Galactose. Lactose + H2O <=> alpha-D-Glucose + D-Galactose (R01678, EC 3.2.1.23). Catalysed by beta-galactosidase: PSQ90_15460.
  Raffinose <=> Sucrose. Raffinose + H2O <=> D-Galactose + Sucrose (R01103, EC 3.2.1.22). Catalysed by alpha-galactosidase: PSQ90_11800, PSQ90_11810; alpha-galactosidase: PSQ90_14875.
  Melibiose <=> D-Glucose. Melibiose + H2O <=> D-Galactose + D-Glucose (R01101, EC 3.2.1.22). Catalysed by alpha-galactosidase: PSQ90_11800, PSQ90_11810; alpha-galactosidase: PSQ90_14875.
  D-Gal alpha 1->6D-Gal alpha 1->6D-Glucose <=> D-Galactose. D-Gal alpha 1->6D-Gal alpha 1->6D-Glucose + H2O <=> D-Galactose + Melibiose (R05549, EC 3.2.1.22). Catalysed by alpha-galactosidase: PSQ90_11800, PSQ90_11810; alpha-galactosidase: PSQ90_14875.
  Raffinose <=> Stachyose. Stachyose + H2O <=> Raffinose + D-Galactose (R03634, EC 3.2.1.22). Catalysed by alpha-galactosidase: PSQ90_11800, PSQ90_11810; alpha-galactosidase: PSQ90_14875.
  sn-Glycerol 3-phosphate <=> Glycerone phosphate. sn-Glycerol 3-phosphate + NAD+ <=> Glycerone phosphate + NADH + H+ (R00842, EC 1.1.1.94). Catalysed by glycerol-3-phosphate dehydrogenase (NAD(P)+): PSQ90_08385.
  sn-Glycerol 3-phosphate <=> Glycerone phosphate. sn-Glycerol 3-phosphate + NADP+ <=> Glycerone phosphate + NADPH + H+ (R00844, EC 1.1.1.94). Catalysed by glycerol-3-phosphate dehydrogenase (NAD(P)+): PSQ90_08385.
  sn-Glycerol 3-phosphate <=> Glycerol. ATP + Glycerol <=> ADP + sn-Glycerol 3-phosphate (R00847, EC 2.7.1.30). Catalysed by glycerol kinase: PSQ90_00700, glpK (PSQ90_01040).
  sn-Glycerol 3-phosphate <=> Glycerone phosphate. sn-Glycerol 3-phosphate + FAD <=> Glycerone phosphate + FADH2 (R00848, EC 1.1.5.3). Catalysed by glycerol-3-phosphate dehydrogenase: glpD (PSQ90_01035).
  sn-Glycerol 3-phosphate <=> 1-Acyl-sn-glycerol 3-phosphate. Acyl phosphate + sn-Glycerol 3-phosphate <=> 1-Acyl-sn-glycerol 3-phosphate + Orthophosphate (R12241, EC 2.3.1.275). Catalysed by acyl phosphate:glycerol-3-phosphate acyltransferase: plsY (PSQ90_15885).
  3-D-Glucosyl-1,2-diacylglycerol <=> 1,2-Diacyl-3-beta-D-galactosyl-sn-glycerol (R11080, EC 5.1.3.34). Catalysed by monoglucosyldiacylglycerol epimerase: PSQ90_15810.
  N-Acetyl-D-glucosamine 6-phosphate <=> D-Glucosamine 6-phosphate. N-Acetyl-D-glucosamine 6-phosphate + H2O <=> D-Glucosamine 6-phosphate + Acetate (R02059, EC 3.5.1.25). Catalysed by N-acetylglucosamine-6-phosphate deacetylase: PSQ90_01670, PSQ90_07420, nagA (PSQ90_16745).
  N-Acetyl-D-glucosamine 6-phosphate <=> N-Acetyl-D-mannosamine 6-phosphate (R02087, EC 5.1.3.9). Catalysed by N-acylglucosamine-6-phosphate 2-epimerase: PSQ90_01960; N-acetylmannosamine-6-phosphate 2-epimerase / N-acetylmannosamine kinase: PSQ90_07465.
  N-Acetyl-D-glucosamine 6-phosphate <=> N-Acetylmuramic acid 6-phosphate. (R)-Lactate + N-Acetyl-D-glucosamine 6-phosphate <=> N-Acetylmuramic acid 6-phosphate + H2O (R08555, EC 4.2.1.126). Catalysed by N-acetylmuramic acid 6-phosphate etherase: PSQ90_01970.
  Lactosylceramide <=> Globotriaosylceramide. H2O + Globotriaosylceramide <=> D-Galactose + Lactosylceramide (R05961, EC 3.2.1.22). Catalysed by alpha-galactosidase: PSQ90_11800, PSQ90_11810; alpha-galactosidase: PSQ90_14875.
  Globotriaosylceramide <=> Globoside. H2O + Globoside <=> N-Acetyl-D-galactosamine + Globotriaosylceramide (R05963, EC 3.2.1.52). Catalysed by hexosaminidase: PSQ90_16775.
  GM3 <=> GM2. GM2 + H2O <=> GM3 + N-Acetyl-D-galactosamine (R06004, EC 3.2.1.52). Catalysed by hexosaminidase: PSQ90_16775.
  4-Deoxy-L-threo-hex-4-enopyranuronate <=> 5-Dehydro-4-deoxy-D-glucuronate (R13196, EC 4.2.99.25). Catalysed by unsaturated pyranuronate lyase: PSQ90_11870.
  CDP-diacylglycerol <=> Phosphatidylglycerophosphate. CDP-diacylglycerol + sn-Glycerol 3-phosphate <=> CMP + Phosphatidylglycerophosphate (R01801, EC 2.7.8.5). Catalysed by CDP-diacylglycerol---glycerol-3-phosphate 3-phosphatidyltransferase: pgsA (PSQ90_12400).

Name of this pathway: Metabolic pathways - Devosia rhodophyticola
KEGG pathway drp01100
